Cysteine and methionine metabolism in an organism or community that the file does not name
Subsystem of Escherichia_28 (cgj-tang/MAMBO_MCMC_run), a genome-scale metabolic model of an organism or community that the file does not name. It holds 14 reactions and 12 genes.
The model file names no subsystems; reactions are grouped by the subsystem or pathway that their identifiers have in BiGG, VMH, KEGG or MetaCyc, so a group may be only a fragment of its pathway.

1. 5-Methyltetrahydropteroyltri-L-glutamate:L-homocysteine (rxn03052_c0), EC 2.1.1.14
   Homocysteine + 5-Methyltetrahydropteroyltri-L-glutamate <=> L-Methionine + Tetrahydropteroyltri-L-glutamate  (cytosol_0)
   Genes: kb|g.3201.peg.3678

2. 5-Methyltetrahydrofolate:L-homocysteine S-methyltransferase (rxn00693_c0), EC 2.1.1.13
   Homocysteine + 5-Methyltetrahydrofolate <=> L-Methionine + Tetrahydrofolate  (cytosol_0)
   Genes: kb|g.3201.peg.1897

3. ATP:L-methione S-adenosyltransferase (rxn00126_c0), EC 2.5.1.6
   H2O + ATP + L-Methionine => Phosphate + PPi + S-Adenosyl-L-methionine  (cytosol_0)
   Genes: kb|g.3201.peg.4800

4. S-Adenosyl-L-methionine carboxy-lyase (rxn00127_c0), EC 4.1.1.50
   S-Adenosyl-L-methionine + H+ => CO2 + S-Adenosylmethioninamine  (cytosol_0)
   Genes: kb|g.3201.peg.3883

5. S-Adenosylmethioninamine:putrescine 3-aminopropyltransferase (rxn01406_c0), EC 2.5.1.16
   Putrescine + S-Adenosylmethioninamine => H+ + 5-Methylthioadenosine + Spermidine  (cytosol_0)
   Genes: kb|g.3201.peg.3220

6. Methylthioadenosine methylthioribohydrolase (rxn01021_c0), EC 3.2.2.16, 3.2.2.9
   H2O + 5-Methylthioadenosine <=> Adenine + 5-Methylthio-D-ribose  (cytosol_0)
   Genes: (kb|g.3201.peg.3686) and (kb|g.3201.peg.3686)

7. S-Adenosyl-L-homocysteine homocysteinylribohydrolase (rxn00143_c0), EC 3.2.2.9
   H2O + S-Adenosyl-homocysteine <=> Adenine + S-Ribosylhomocysteine  (cytosol_0)
   Genes: (kb|g.3201.peg.3686) and (kb|g.3201.peg.3686)

8. L-methionine:oxidized-thioredoxin S-oxidoreductase (rxn06077_c0), EC 1.8.4.13, 1.8.4.14
   H2O + L-Methionine + trdox <=> L-Methionine S-oxide + trdrd  (cytosol_0)
   Genes: kb|g.3201.peg.2002

9. Succinyl-CoA:L-homoserine O-succinyltransferase (rxn01304_c0), EC 2.3.1.46
   Succinyl-CoA + L-Homoserine => CoA + O-Succinyl-L-homoserine  (cytosol_0)
   Genes: kb|g.3201.peg.1907

10. O-Succinyl-L-homoserine succinate-lyase (adding cysteine) (rxn00740_c0), EC 2.5.1.48, 4.3.1.-
   H2O + O-Succinyl-L-homoserine => NH3 + Succinate + H+ + 2-Oxobutyrate  (cytosol_0)
   Genes: kb|g.3201.peg.2017

11. serine O-acetyltransferase (rxn00423_c0), EC 2.3.1.30
   Acetyl-CoA + L-Serine => CoA + O-Acetyl-L-serine  (cytosol_0)
   Genes: kb|g.3201.peg.5123

12. O3-Acetyl-L-serine acetate-lyase (adding hydrogen sulfide) (rxn00649_c0), EC 2.5.1.47, 2.5.1.65
   H2S + O-Acetyl-L-serine => Acetate + H+ + L-Cysteine  (cytosol_0)
   Genes: kb|g.3201.peg.1296

13. O-Acetyl-L-homoserine succinate-lyase (adding cysteine) (rxn02302_c0), EC 2.5.1.48
   L-Cysteine + O-Acetyl-L-homoserine <=> Acetate + Cystathionine  (cytosol_0)
   Genes: kb|g.3201.peg.2017

14. L-Cysteine L-homocysteine-lyase (deaminating) (rxn00566_c0), EC 4.1.99.1, 4.4.1.1, 4.4.1.28
   H2O + L-Cysteine => NH3 + Pyruvate + H2S  (cytosol_0)
   Genes: kb|g.3201.peg.5024

Genes: kb|g.3201.peg.3678, kb|g.3201.peg.2017, kb|g.3201.peg.1296, kb|g.3201.peg.3220, kb|g.3201.peg.3686, kb|g.3201.peg.1897, kb|g.3201.peg.1907, kb|g.3201.peg.5123, kb|g.3201.peg.5024, kb|g.3201.peg.4800, kb|g.3201.peg.3883, kb|g.3201.peg.2002